Folate Metabolism in an organism or community that the file does not name
Subsystem of SRR9220190.asm1 (Gibbons-Lab/2021_microbiome_course_data), a genome-scale metabolic model of an organism or community that the file does not name. It holds 12 reactions and 11 genes.
The model file names no subsystems; reactions are grouped by the subsystem or pathway that their identifiers have in BiGG, VMH, KEGG or MetaCyc, so a group may be only a fragment of its pathway.

1. Alkaline phosphatase  Dihydroneopterin, EC 3.1.3.1
   2-Amino-4-hydroxy-6-(erythro-1,2,3-trihydroxypropyl)dihydropteridine triphosphate + 3 H2O → Dihydroneopterin + 2 H+ + 3 Phosphate  (cytosol)
   Genes: k141_814_48

2. Folate reductase, EC 1.5.1.3
   Folate + NADPH + H+ → 7,8-Dihydrofolate + NADP+  (cytosol)
   Genes: k141_144_63 or k141_463_10

3. Formate-tetrahydrofolate ligase, EC 6.3.4.3
   ATP + Formate + 5,6,7,8-Tetrahydrofolate → 10-Formyltetrahydrofolate + ADP + Phosphate  (cytosol)
   Genes: k141_73_18 or k141_7_26

4. Methenyltetrahydrofolate cyclohydrolase, EC 1.5.1.15, 3.5.4.9
   H2O + 5,10-Methenyltetrahydrofolate ⇌ 10-Formyltetrahydrofolate + H+  (cytosol)
   Genes: k141_73_18 or k141_7_26

5. Glycolaldehyde dehydrogenase, EC 1.2.1.21
   Glycolaldehyde + H2O + NAD+ → Glycolate + 2 H+ + NADH  (cytosol)
   Genes: k141_71_48

6. Glycine Cleavage System, EC 1.4.4.2, 1.8.1.4, 2.1.2.10
   Glycine + NAD+ + 5,6,7,8-Tetrahydrofolate → CO2 + 5,10-Methylenetetrahydrofolate + NADH + Ammonium  (cytosol)
   Genes: k141_688_53 or (k141_688_53 and k141_852_72)

7. Methylenetetrahydrofolate dehydrogenase (NADP), EC 1.5.1.5
   5,10-Methylenetetrahydrofolate + NADP+ ⇌ 5,10-Methenyltetrahydrofolate + NADPH  (cytosol)
   Genes: k141_73_18 or k141_7_26

8. Methenyltetrahydrofolate cyclohydrolase, EC 1.5.1.15, 3.5.4.9
   H2O + 5,10-Methenyltetrahydrofolate → 10-Formyltetrahydrofolate + H+  (cytosol)
   Genes: k141_7_26

9. Tetrahydrofolate aminomethyltransferase, EC 2.1.2.10
   H2O + 5,10-Methenyltetrahydrofolate → 5-Formyltetrahydrofolate + H+  (cytosol)
   Genes: k141_852_57

10. Aminomethyltransferase, EC 2.1.2.10
   5-Formyltetrahydrofolate + H+ → H2O + 5,10-Methenyltetrahydrofolate  (cytosol)
   Genes: k141_463_5

11. 5 formethyltetrahydrofolate cyclo ligase, EC 6.3.3.2
   5-Formyltetrahydrofolate + ATP → ADP + 5,10-Methenyltetrahydrofolate + Phosphate  (cytosol)
   Genes: k141_463_5

12. Methylenetetrahydrofolate dehydrogenase  NAD, EC 1.5.1.15
   5,10-Methylenetetrahydrofolate + NAD+ → 5,10-Methenyltetrahydrofolate + NADH  (cytosol)
   Genes: k141_73_60 or k141_7_26

Genes: k141_814_48, k141_144_63, k141_463_10, k141_463_5, k141_73_18, k141_7_26, k141_71_48, k141_688_53, k141_852_72, k141_73_60, k141_852_57